One subsystem of GCA_001025215.1 (dienerlab/2026_strain_course), a genome-scale metabolic model of an organism or community that the file does not name: 3 reactions and 4 genes.

1. O-acetyl-L-homoserine:methanethiol 3-amino-3-carboxypropyltransferase, EC 2.5.1.49
   MTTL + O-Acetyl-L-homoserine => H+ + L-Methionine + Acetate  (cytosol)
   Genes: AP012330_1_453 or AP012330_1_518 or AP012330_1_657

2. O-acetyl-L-homoserine:hydrogen sulfide S-(3-amino-3-carboxypropyl)transferase, EC 2.5.1.49
   O-Acetyl-L-homoserine + H2S => Acetate + Homocysteine  (cytosol)
   Genes: AP012330_1_453 or AP012330_1_518 or AP012330_1_657

3. O3-acetyl-L-serine:thiosulfate 2-amino-2-carboxyethyltransferase (reducing, L-cysteine-forming), EC 2.5.1.49
   O-Acetyl-L-serine + H2S2O3 + trdrd => H+ + Acetate + L-Cysteine + Sulfite + trdox  (cytosol)
   Genes: AP012330_1_453 or AP012330_1_517 or AP012330_1_518 or AP012330_1_657

Subsystem: S-methyl-5-thio-alpha-D-ribose 1-phosphate degradation III